Organism: Homo sapiens

Pathways:
De Novo Triacylglycerol Biosynthesis TG(22:2(13Z,16Z)/22:5(4Z,7Z,10Z,13Z,16Z)/18:3(9Z,12Z,15Z)) (SMP25159); De Novo Triacylglycerol Biosynthesis TG(22:2(13Z,16Z)/22:5(4Z,7Z,10Z,13Z,16Z)/18:4(6Z,9Z,12Z,15Z)) (SMP25160); De Novo Triacylglycerol Biosynthesis TG(22:2(13Z,16Z)/22:5(4Z,7Z,10Z,13Z,16Z)/20:4(8Z,11Z,14Z,17Z)) (SMP25161); De Novo Triacylglycerol Biosynthesis TG(22:2(13Z,16Z)/22:5(4Z,7Z,10Z,13Z,16Z)/20:5(5Z,8Z,11Z,14Z,17Z)) (SMP25162); De Novo Triacylglycerol Biosynthesis TG(22:2(13Z,16Z)/22:5(4Z,7Z,10Z,13Z,16Z)/22:2(13Z,16Z)) (SMP25156); De Novo Triacylglycerol Biosynthesis TG(22:2(13Z,16Z)/22:5(4Z,7Z,10Z,13Z,16Z)/22:4(7Z,10Z,13Z,16Z)) (SMP25157); De Novo Triacylglycerol Biosynthesis TG(22:2(13Z,16Z)/22:5(4Z,7Z,10Z,13Z,16Z)/22:5(4Z,7Z,10Z,13Z,16Z)) (SMP25158); De Novo Triacylglycerol Biosynthesis TG(22:2(13Z,16Z)/22:5(4Z,7Z,10Z,13Z,16Z)/22:5(7Z,10Z,13Z,16Z,19Z)) (SMP25163); De Novo Triacylglycerol Biosynthesis TG(22:2(13Z,16Z)/22:5(4Z,7Z,10Z,13Z,16Z)/22:6(4Z,7Z,10Z,13Z,16Z,19Z)) (SMP25164); De Novo Triacylglycerol Biosynthesis TG(22:2(13Z,16Z)/22:5(7Z,10Z,13Z,16Z,19Z)/18:3(9Z,12Z,15Z)) (SMP25204); De Novo Triacylglycerol Biosynthesis TG(22:2(13Z,16Z)/22:5(7Z,10Z,13Z,16Z,19Z)/18:4(6Z,9Z,12Z,15Z)) (SMP25205); De Novo Triacylglycerol Biosynthesis TG(22:2(13Z,16Z)/22:5(7Z,10Z,13Z,16Z,19Z)/20:4(8Z,11Z,14Z,17Z)) (SMP25206); De Novo Triacylglycerol Biosynthesis TG(22:2(13Z,16Z)/22:5(7Z,10Z,13Z,16Z,19Z)/20:5(5Z,8Z,11Z,14Z,17Z)) (SMP25207); De Novo Triacylglycerol Biosynthesis TG(22:2(13Z,16Z)/22:5(7Z,10Z,13Z,16Z,19Z)/22:2(13Z,16Z)) (SMP25201); De Novo Triacylglycerol Biosynthesis TG(22:2(13Z,16Z)/22:5(7Z,10Z,13Z,16Z,19Z)/22:4(7Z,10Z,13Z,16Z)) (SMP25202); De Novo Triacylglycerol Biosynthesis TG(22:2(13Z,16Z)/22:5(7Z,10Z,13Z,16Z,19Z)/22:5(4Z,7Z,10Z,13Z,16Z)) (SMP25203); De Novo Triacylglycerol Biosynthesis TG(22:2(13Z,16Z)/22:5(7Z,10Z,13Z,16Z,19Z)/22:5(7Z,10Z,13Z,16Z,19Z)) (SMP25208); De Novo Triacylglycerol Biosynthesis TG(22:2(13Z,16Z)/22:5(7Z,10Z,13Z,16Z,19Z)/22:6(4Z,7Z,10Z,13Z,16Z,19Z)) (SMP25209); De Novo Triacylglycerol Biosynthesis TG(22:2(13Z,16Z)/22:6(4Z,7Z,10Z,13Z,16Z,19Z)/18:3(9Z,12Z,15Z)) (SMP25213); De Novo Triacylglycerol Biosynthesis TG(22:2(13Z,16Z)/22:6(4Z,7Z,10Z,13Z,16Z,19Z)/18:4(6Z,9Z,12Z,15Z)) (SMP25214); De Novo Triacylglycerol Biosynthesis TG(22:2(13Z,16Z)/22:6(4Z,7Z,10Z,13Z,16Z,19Z)/20:4(8Z,11Z,14Z,17Z)) (SMP25215); De Novo Triacylglycerol Biosynthesis TG(22:2(13Z,16Z)/22:6(4Z,7Z,10Z,13Z,16Z,19Z)/20:5(5Z,8Z,11Z,14Z,17Z)) (SMP25216); De Novo Triacylglycerol Biosynthesis TG(22:2(13Z,16Z)/22:6(4Z,7Z,10Z,13Z,16Z,19Z)/22:2(13Z,16Z)) (SMP25210); De Novo Triacylglycerol Biosynthesis TG(22:2(13Z,16Z)/22:6(4Z,7Z,10Z,13Z,16Z,19Z)/22:4(7Z,10Z,13Z,16Z)) (SMP25211); De Novo Triacylglycerol Biosynthesis TG(22:2(13Z,16Z)/22:6(4Z,7Z,10Z,13Z,16Z,19Z)/22:5(4Z,7Z,10Z,13Z,16Z)) (SMP25212); De Novo Triacylglycerol Biosynthesis TG(22:2(13Z,16Z)/22:6(4Z,7Z,10Z,13Z,16Z,19Z)/22:5(7Z,10Z,13Z,16Z,19Z)) (SMP25217); De Novo Triacylglycerol Biosynthesis TG(22:2(13Z,16Z)/22:6(4Z,7Z,10Z,13Z,16Z,19Z)/22:6(4Z,7Z,10Z,13Z,16Z,19Z)) (SMP25218); De Novo Triacylglycerol Biosynthesis TG(22:2(13Z,16Z)/24:0/18:3(9Z,12Z,15Z)) (SMP25032); De Novo Triacylglycerol Biosynthesis TG(22:2(13Z,16Z)/24:0/18:4(6Z,9Z,12Z,15Z)) (SMP25033); De Novo Triacylglycerol Biosynthesis TG(22:2(13Z,16Z)/24:0/20:4(8Z,11Z,14Z,17Z)) (SMP25034); De Novo Triacylglycerol Biosynthesis TG(22:2(13Z,16Z)/24:0/20:5(5Z,8Z,11Z,14Z,17Z)) (SMP25035); De Novo Triacylglycerol Biosynthesis TG(22:2(13Z,16Z)/24:0/22:2(13Z,16Z)) (SMP25029); De Novo Triacylglycerol Biosynthesis TG(22:2(13Z,16Z)/24:0/22:4(7Z,10Z,13Z,16Z)) (SMP25030); De Novo Triacylglycerol Biosynthesis TG(22:2(13Z,16Z)/24:0/22:5(4Z,7Z,10Z,13Z,16Z)) (SMP25031); De Novo Triacylglycerol Biosynthesis TG(22:2(13Z,16Z)/24:0/22:5(7Z,10Z,13Z,16Z,19Z)) (SMP25036); De Novo Triacylglycerol Biosynthesis TG(22:2(13Z,16Z)/24:0/22:6(4Z,7Z,10Z,13Z,16Z,19Z)) (SMP25037); De Novo Triacylglycerol Biosynthesis TG(22:2(13Z,16Z)/24:1(15Z)/18:3(9Z,12Z,15Z)) (SMP25105); De Novo Triacylglycerol Biosynthesis TG(22:2(13Z,16Z)/24:1(15Z)/18:4(6Z,9Z,12Z,15Z)) (SMP25106); De Novo Triacylglycerol Biosynthesis TG(22:2(13Z,16Z)/24:1(15Z)/20:4(8Z,11Z,14Z,17Z)) (SMP25107); De Novo Triacylglycerol Biosynthesis TG(22:2(13Z,16Z)/24:1(15Z)/20:5(5Z,8Z,11Z,14Z,17Z)) (SMP25108); De Novo Triacylglycerol Biosynthesis TG(22:2(13Z,16Z)/24:1(15Z)/22:2(13Z,16Z)) (SMP25102); De Novo Triacylglycerol Biosynthesis TG(22:2(13Z,16Z)/24:1(15Z)/22:4(7Z,10Z,13Z,16Z)) (SMP25103); De Novo Triacylglycerol Biosynthesis TG(22:2(13Z,16Z)/24:1(15Z)/22:5(4Z,7Z,10Z,13Z,16Z)) (SMP25104); De Novo Triacylglycerol Biosynthesis TG(22:2(13Z,16Z)/24:1(15Z)/22:5(7Z,10Z,13Z,16Z,19Z)) (SMP25109); De Novo Triacylglycerol Biosynthesis TG(22:2(13Z,16Z)/24:1(15Z)/22:6(4Z,7Z,10Z,13Z,16Z,19Z)) (SMP25110); De Novo Triacylglycerol Biosynthesis TG(22:4(7Z,10Z,13Z,16Z)/14:0/18:3(9Z,12Z,15Z)) (SMP25221); De Novo Triacylglycerol Biosynthesis TG(22:4(7Z,10Z,13Z,16Z)/14:0/18:4(6Z,9Z,12Z,15Z)) (SMP25222); De Novo Triacylglycerol Biosynthesis TG(22:4(7Z,10Z,13Z,16Z)/14:0/20:4(8Z,11Z,14Z,17Z)) (SMP25223); De Novo Triacylglycerol Biosynthesis TG(22:4(7Z,10Z,13Z,16Z)/14:0/20:5(5Z,8Z,11Z,14Z,17Z)) (SMP25224); De Novo Triacylglycerol Biosynthesis TG(22:4(7Z,10Z,13Z,16Z)/14:0/22:4(7Z,10Z,13Z,16Z)) (SMP25219); De Novo Triacylglycerol Biosynthesis TG(22:4(7Z,10Z,13Z,16Z)/14:0/22:5(4Z,7Z,10Z,13Z,16Z)) (SMP25220); De Novo Triacylglycerol Biosynthesis TG(22:4(7Z,10Z,13Z,16Z)/14:0/22:5(7Z,10Z,13Z,16Z,19Z)) (SMP25225); De Novo Triacylglycerol Biosynthesis TG(22:4(7Z,10Z,13Z,16Z)/14:0/22:6(4Z,7Z,10Z,13Z,16Z,19Z)) (SMP25226); De Novo Triacylglycerol Biosynthesis TG(22:4(7Z,10Z,13Z,16Z)/14:1(9Z)/18:3(9Z,12Z,15Z)) (SMP25277); De Novo Triacylglycerol Biosynthesis TG(22:4(7Z,10Z,13Z,16Z)/14:1(9Z)/18:4(6Z,9Z,12Z,15Z)) (SMP25278); De Novo Triacylglycerol Biosynthesis TG(22:4(7Z,10Z,13Z,16Z)/14:1(9Z)/20:4(8Z,11Z,14Z,17Z)) (SMP25279); De Novo Triacylglycerol Biosynthesis TG(22:4(7Z,10Z,13Z,16Z)/14:1(9Z)/20:5(5Z,8Z,11Z,14Z,17Z)) (SMP25280); De Novo Triacylglycerol Biosynthesis TG(22:4(7Z,10Z,13Z,16Z)/14:1(9Z)/22:4(7Z,10Z,13Z,16Z)) (SMP25275); De Novo Triacylglycerol Biosynthesis TG(22:4(7Z,10Z,13Z,16Z)/14:1(9Z)/22:5(4Z,7Z,10Z,13Z,16Z)) (SMP25276); De Novo Triacylglycerol Biosynthesis TG(22:4(7Z,10Z,13Z,16Z)/14:1(9Z)/22:5(7Z,10Z,13Z,16Z,19Z)) (SMP25281); De Novo Triacylglycerol Biosynthesis TG(22:4(7Z,10Z,13Z,16Z)/14:1(9Z)/22:6(4Z,7Z,10Z,13Z,16Z,19Z)) (SMP25282); De Novo Triacylglycerol Biosynthesis TG(22:4(7Z,10Z,13Z,16Z)/15:0/18:3(9Z,12Z,15Z)) (SMP25229); De Novo Triacylglycerol Biosynthesis TG(22:4(7Z,10Z,13Z,16Z)/15:0/18:4(6Z,9Z,12Z,15Z)) (SMP25230); De Novo Triacylglycerol Biosynthesis TG(22:4(7Z,10Z,13Z,16Z)/15:0/20:4(8Z,11Z,14Z,17Z)) (SMP25231); De Novo Triacylglycerol Biosynthesis TG(22:4(7Z,10Z,13Z,16Z)/15:0/20:5(5Z,8Z,11Z,14Z,17Z)) (SMP25232); De Novo Triacylglycerol Biosynthesis TG(22:4(7Z,10Z,13Z,16Z)/15:0/22:4(7Z,10Z,13Z,16Z)) (SMP25227); De Novo Triacylglycerol Biosynthesis TG(22:4(7Z,10Z,13Z,16Z)/15:0/22:5(4Z,7Z,10Z,13Z,16Z)) (SMP25228); De Novo Triacylglycerol Biosynthesis TG(22:4(7Z,10Z,13Z,16Z)/15:0/22:5(7Z,10Z,13Z,16Z,19Z)) (SMP25233); De Novo Triacylglycerol Biosynthesis TG(22:4(7Z,10Z,13Z,16Z)/15:0/22:6(4Z,7Z,10Z,13Z,16Z,19Z)) (SMP25234); De Novo Triacylglycerol Biosynthesis TG(22:4(7Z,10Z,13Z,16Z)/16:0/18:3(9Z,12Z,15Z)) (SMP25237); De Novo Triacylglycerol Biosynthesis TG(22:4(7Z,10Z,13Z,16Z)/16:0/18:4(6Z,9Z,12Z,15Z)) (SMP25238); De Novo Triacylglycerol Biosynthesis TG(22:4(7Z,10Z,13Z,16Z)/16:0/20:4(8Z,11Z,14Z,17Z)) (SMP25239); De Novo Triacylglycerol Biosynthesis TG(22:4(7Z,10Z,13Z,16Z)/16:0/20:5(5Z,8Z,11Z,14Z,17Z)) (SMP25240); De Novo Triacylglycerol Biosynthesis TG(22:4(7Z,10Z,13Z,16Z)/16:0/22:4(7Z,10Z,13Z,16Z)) (SMP25235); De Novo Triacylglycerol Biosynthesis TG(22:4(7Z,10Z,13Z,16Z)/16:0/22:5(4Z,7Z,10Z,13Z,16Z)) (SMP25236); De Novo Triacylglycerol Biosynthesis TG(22:4(7Z,10Z,13Z,16Z)/16:0/22:5(7Z,10Z,13Z,16Z,19Z)) (SMP25241); De Novo Triacylglycerol Biosynthesis TG(22:4(7Z,10Z,13Z,16Z)/16:0/22:6(4Z,7Z,10Z,13Z,16Z,19Z)) (SMP25242); De Novo Triacylglycerol Biosynthesis TG(22:4(7Z,10Z,13Z,16Z)/16:1(9Z)/18:3(9Z,12Z,15Z)) (SMP25285); De Novo Triacylglycerol Biosynthesis TG(22:4(7Z,10Z,13Z,16Z)/16:1(9Z)/18:4(6Z,9Z,12Z,15Z)) (SMP25286); De Novo Triacylglycerol Biosynthesis TG(22:4(7Z,10Z,13Z,16Z)/16:1(9Z)/20:4(8Z,11Z,14Z,17Z)) (SMP25287); De Novo Triacylglycerol Biosynthesis TG(22:4(7Z,10Z,13Z,16Z)/16:1(9Z)/20:5(5Z,8Z,11Z,14Z,17Z)) (SMP25288); De Novo Triacylglycerol Biosynthesis TG(22:4(7Z,10Z,13Z,16Z)/16:1(9Z)/22:4(7Z,10Z,13Z,16Z)) (SMP25283); De Novo Triacylglycerol Biosynthesis TG(22:4(7Z,10Z,13Z,16Z)/16:1(9Z)/22:5(4Z,7Z,10Z,13Z,16Z)) (SMP25284); De Novo Triacylglycerol Biosynthesis TG(22:4(7Z,10Z,13Z,16Z)/16:1(9Z)/22:5(7Z,10Z,13Z,16Z,19Z)) (SMP25289); De Novo Triacylglycerol Biosynthesis TG(22:4(7Z,10Z,13Z,16Z)/16:1(9Z)/22:6(4Z,7Z,10Z,13Z,16Z,19Z)) (SMP25290); De Novo Triacylglycerol Biosynthesis TG(22:4(7Z,10Z,13Z,16Z)/18:0/18:3(9Z,12Z,15Z)) (SMP25245); De Novo Triacylglycerol Biosynthesis TG(22:4(7Z,10Z,13Z,16Z)/18:0/18:4(6Z,9Z,12Z,15Z)) (SMP25246); De Novo Triacylglycerol Biosynthesis TG(22:4(7Z,10Z,13Z,16Z)/18:0/20:4(8Z,11Z,14Z,17Z)) (SMP25247); De Novo Triacylglycerol Biosynthesis TG(22:4(7Z,10Z,13Z,16Z)/18:0/20:5(5Z,8Z,11Z,14Z,17Z)) (SMP25248); De Novo Triacylglycerol Biosynthesis TG(22:4(7Z,10Z,13Z,16Z)/18:0/22:4(7Z,10Z,13Z,16Z)) (SMP25243); De Novo Triacylglycerol Biosynthesis TG(22:4(7Z,10Z,13Z,16Z)/18:0/22:5(4Z,7Z,10Z,13Z,16Z)) (SMP25244); De Novo Triacylglycerol Biosynthesis TG(22:4(7Z,10Z,13Z,16Z)/18:0/22:5(7Z,10Z,13Z,16Z,19Z)) (SMP25249); De Novo Triacylglycerol Biosynthesis TG(22:4(7Z,10Z,13Z,16Z)/18:0/22:6(4Z,7Z,10Z,13Z,16Z,19Z)) (SMP25250); De Novo Triacylglycerol Biosynthesis TG(22:4(7Z,10Z,13Z,16Z)/18:1(11Z)/18:3(9Z,12Z,15Z)) (SMP25293); De Novo Triacylglycerol Biosynthesis TG(22:4(7Z,10Z,13Z,16Z)/18:1(11Z)/18:4(6Z,9Z,12Z,15Z)) (SMP25294); De Novo Triacylglycerol Biosynthesis TG(22:4(7Z,10Z,13Z,16Z)/18:1(11Z)/20:4(8Z,11Z,14Z,17Z)) (SMP25295); De Novo Triacylglycerol Biosynthesis TG(22:4(7Z,10Z,13Z,16Z)/18:1(11Z)/20:5(5Z,8Z,11Z,14Z,17Z)) (SMP25296); De Novo Triacylglycerol Biosynthesis TG(22:4(7Z,10Z,13Z,16Z)/18:1(11Z)/22:4(7Z,10Z,13Z,16Z)) (SMP25291); De Novo Triacylglycerol Biosynthesis TG(22:4(7Z,10Z,13Z,16Z)/18:1(11Z)/22:5(4Z,7Z,10Z,13Z,16Z)) (SMP25292); De Novo Triacylglycerol Biosynthesis TG(22:4(7Z,10Z,13Z,16Z)/18:1(11Z)/22:5(7Z,10Z,13Z,16Z,19Z)) (SMP25297); De Novo Triacylglycerol Biosynthesis TG(22:4(7Z,10Z,13Z,16Z)/18:1(11Z)/22:6(4Z,7Z,10Z,13Z,16Z,19Z)) (SMP25298); De Novo Triacylglycerol Biosynthesis TG(22:4(7Z,10Z,13Z,16Z)/18:1(9Z)/18:3(9Z,12Z,15Z)) (SMP25301); De Novo Triacylglycerol Biosynthesis TG(22:4(7Z,10Z,13Z,16Z)/18:1(9Z)/18:4(6Z,9Z,12Z,15Z)) (SMP25302); De Novo Triacylglycerol Biosynthesis TG(22:4(7Z,10Z,13Z,16Z)/18:1(9Z)/20:4(8Z,11Z,14Z,17Z)) (SMP25303); De Novo Triacylglycerol Biosynthesis TG(22:4(7Z,10Z,13Z,16Z)/18:1(9Z)/20:5(5Z,8Z,11Z,14Z,17Z)) (SMP25304); De Novo Triacylglycerol Biosynthesis TG(22:4(7Z,10Z,13Z,16Z)/18:1(9Z)/22:4(7Z,10Z,13Z,16Z)) (SMP25299); De Novo Triacylglycerol Biosynthesis TG(22:4(7Z,10Z,13Z,16Z)/18:1(9Z)/22:5(4Z,7Z,10Z,13Z,16Z)) (SMP25300); De Novo Triacylglycerol Biosynthesis TG(22:4(7Z,10Z,13Z,16Z)/18:1(9Z)/22:5(7Z,10Z,13Z,16Z,19Z)) (SMP25305); De Novo Triacylglycerol Biosynthesis TG(22:4(7Z,10Z,13Z,16Z)/18:1(9Z)/22:6(4Z,7Z,10Z,13Z,16Z,19Z)) (SMP25306); De Novo Triacylglycerol Biosynthesis TG(22:4(7Z,10Z,13Z,16Z)/18:2(9Z,12Z)/18:3(9Z,12Z,15Z)) (SMP25341); De Novo Triacylglycerol Biosynthesis TG(22:4(7Z,10Z,13Z,16Z)/18:2(9Z,12Z)/18:4(6Z,9Z,12Z,15Z)) (SMP25342); De Novo Triacylglycerol Biosynthesis TG(22:4(7Z,10Z,13Z,16Z)/18:2(9Z,12Z)/20:4(8Z,11Z,14Z,17Z)) (SMP25343); De Novo Triacylglycerol Biosynthesis TG(22:4(7Z,10Z,13Z,16Z)/18:2(9Z,12Z)/20:5(5Z,8Z,11Z,14Z,17Z)) (SMP25344); De Novo Triacylglycerol Biosynthesis TG(22:4(7Z,10Z,13Z,16Z)/18:2(9Z,12Z)/22:4(7Z,10Z,13Z,16Z)) (SMP25339); De Novo Triacylglycerol Biosynthesis TG(22:4(7Z,10Z,13Z,16Z)/18:2(9Z,12Z)/22:5(4Z,7Z,10Z,13Z,16Z)) (SMP25340); De Novo Triacylglycerol Biosynthesis TG(22:4(7Z,10Z,13Z,16Z)/18:2(9Z,12Z)/22:5(7Z,10Z,13Z,16Z,19Z)) (SMP25345); De Novo Triacylglycerol Biosynthesis TG(22:4(7Z,10Z,13Z,16Z)/18:2(9Z,12Z)/22:6(4Z,7Z,10Z,13Z,16Z,19Z)) (SMP25346); De Novo Triacylglycerol Biosynthesis TG(22:4(7Z,10Z,13Z,16Z)/18:3(6Z,9Z,12Z)/18:3(9Z,12Z,15Z)) (SMP25349); De Novo Triacylglycerol Biosynthesis TG(22:4(7Z,10Z,13Z,16Z)/18:3(6Z,9Z,12Z)/18:4(6Z,9Z,12Z,15Z)) (SMP25350); De Novo Triacylglycerol Biosynthesis TG(22:4(7Z,10Z,13Z,16Z)/18:3(6Z,9Z,12Z)/20:4(8Z,11Z,14Z,17Z)) (SMP25351); De Novo Triacylglycerol Biosynthesis TG(22:4(7Z,10Z,13Z,16Z)/18:3(6Z,9Z,12Z)/20:5(5Z,8Z,11Z,14Z,17Z)) (SMP25352); De Novo Triacylglycerol Biosynthesis TG(22:4(7Z,10Z,13Z,16Z)/18:3(6Z,9Z,12Z)/22:4(7Z,10Z,13Z,16Z)) (SMP25347); De Novo Triacylglycerol Biosynthesis TG(22:4(7Z,10Z,13Z,16Z)/18:3(6Z,9Z,12Z)/22:5(4Z,7Z,10Z,13Z,16Z)) (SMP25348); De Novo Triacylglycerol Biosynthesis TG(22:4(7Z,10Z,13Z,16Z)/18:3(6Z,9Z,12Z)/22:5(7Z,10Z,13Z,16Z,19Z)) (SMP25353); De Novo Triacylglycerol Biosynthesis TG(22:4(7Z,10Z,13Z,16Z)/18:3(6Z,9Z,12Z)/22:6(4Z,7Z,10Z,13Z,16Z,19Z)) (SMP25354); De Novo Triacylglycerol Biosynthesis TG(22:4(7Z,10Z,13Z,16Z)/18:3(9Z,12Z,15Z)/18:3(9Z,12Z,15Z)) (SMP25390); De Novo Triacylglycerol Biosynthesis TG(22:4(7Z,10Z,13Z,16Z)/18:3(9Z,12Z,15Z)/18:4(6Z,9Z,12Z,15Z)) (SMP25391); De Novo Triacylglycerol Biosynthesis TG(22:4(7Z,10Z,13Z,16Z)/18:3(9Z,12Z,15Z)/20:4(8Z,11Z,14Z,17Z)) (SMP25392); De Novo Triacylglycerol Biosynthesis TG(22:4(7Z,10Z,13Z,16Z)/18:3(9Z,12Z,15Z)/20:5(5Z,8Z,11Z,14Z,17Z)) (SMP25393); De Novo Triacylglycerol Biosynthesis TG(22:4(7Z,10Z,13Z,16Z)/18:3(9Z,12Z,15Z)/22:4(7Z,10Z,13Z,16Z)) (SMP25388); De Novo Triacylglycerol Biosynthesis TG(22:4(7Z,10Z,13Z,16Z)/18:3(9Z,12Z,15Z)/22:5(4Z,7Z,10Z,13Z,16Z)) (SMP25389); De Novo Triacylglycerol Biosynthesis TG(22:4(7Z,10Z,13Z,16Z)/18:3(9Z,12Z,15Z)/22:5(7Z,10Z,13Z,16Z,19Z)) (SMP25394); De Novo Triacylglycerol Biosynthesis TG(22:4(7Z,10Z,13Z,16Z)/18:3(9Z,12Z,15Z)/22:6(4Z,7Z,10Z,13Z,16Z,19Z)) (SMP25395); De Novo Triacylglycerol Biosynthesis TG(22:4(7Z,10Z,13Z,16Z)/18:4(6Z,9Z,12Z,15Z)/18:3(9Z,12Z,15Z)) (SMP25398); De Novo Triacylglycerol Biosynthesis TG(22:4(7Z,10Z,13Z,16Z)/18:4(6Z,9Z,12Z,15Z)/18:4(6Z,9Z,12Z,15Z)) (SMP25399); De Novo Triacylglycerol Biosynthesis TG(22:4(7Z,10Z,13Z,16Z)/18:4(6Z,9Z,12Z,15Z)/20:4(8Z,11Z,14Z,17Z)) (SMP25400); De Novo Triacylglycerol Biosynthesis TG(22:4(7Z,10Z,13Z,16Z)/18:4(6Z,9Z,12Z,15Z)/20:5(5Z,8Z,11Z,14Z,17Z)) (SMP25401); De Novo Triacylglycerol Biosynthesis TG(22:4(7Z,10Z,13Z,16Z)/18:4(6Z,9Z,12Z,15Z)/22:4(7Z,10Z,13Z,16Z)) (SMP25396); De Novo Triacylglycerol Biosynthesis TG(22:4(7Z,10Z,13Z,16Z)/18:4(6Z,9Z,12Z,15Z)/22:5(4Z,7Z,10Z,13Z,16Z)) (SMP25397); De Novo Triacylglycerol Biosynthesis TG(22:4(7Z,10Z,13Z,16Z)/18:4(6Z,9Z,12Z,15Z)/22:5(7Z,10Z,13Z,16Z,19Z)) (SMP25402); De Novo Triacylglycerol Biosynthesis TG(22:4(7Z,10Z,13Z,16Z)/18:4(6Z,9Z,12Z,15Z)/22:6(4Z,7Z,10Z,13Z,16Z,19Z)) (SMP25403); De Novo Triacylglycerol Biosynthesis TG(22:4(7Z,10Z,13Z,16Z)/20:0/18:3(9Z,12Z,15Z)) (SMP25253); De Novo Triacylglycerol Biosynthesis TG(22:4(7Z,10Z,13Z,16Z)/20:0/18:4(6Z,9Z,12Z,15Z)) (SMP25254); De Novo Triacylglycerol Biosynthesis TG(22:4(7Z,10Z,13Z,16Z)/20:0/20:4(8Z,11Z,14Z,17Z)) (SMP25255); De Novo Triacylglycerol Biosynthesis TG(22:4(7Z,10Z,13Z,16Z)/20:0/20:5(5Z,8Z,11Z,14Z,17Z)) (SMP25256); De Novo Triacylglycerol Biosynthesis TG(22:4(7Z,10Z,13Z,16Z)/20:0/22:4(7Z,10Z,13Z,16Z)) (SMP25251); De Novo Triacylglycerol Biosynthesis TG(22:4(7Z,10Z,13Z,16Z)/20:0/22:5(4Z,7Z,10Z,13Z,16Z)) (SMP25252); De Novo Triacylglycerol Biosynthesis TG(22:4(7Z,10Z,13Z,16Z)/20:0/22:5(7Z,10Z,13Z,16Z,19Z)) (SMP25257); De Novo Triacylglycerol Biosynthesis TG(22:4(7Z,10Z,13Z,16Z)/20:0/22:6(4Z,7Z,10Z,13Z,16Z,19Z)) (SMP25258); De Novo Triacylglycerol Biosynthesis TG(22:4(7Z,10Z,13Z,16Z)/20:1(11Z)/18:3(9Z,12Z,15Z)) (SMP25309); De Novo Triacylglycerol Biosynthesis TG(22:4(7Z,10Z,13Z,16Z)/20:1(11Z)/18:4(6Z,9Z,12Z,15Z)) (SMP25310); De Novo Triacylglycerol Biosynthesis TG(22:4(7Z,10Z,13Z,16Z)/20:1(11Z)/20:4(8Z,11Z,14Z,17Z)) (SMP25311); De Novo Triacylglycerol Biosynthesis TG(22:4(7Z,10Z,13Z,16Z)/20:1(11Z)/20:5(5Z,8Z,11Z,14Z,17Z)) (SMP25312); De Novo Triacylglycerol Biosynthesis TG(22:4(7Z,10Z,13Z,16Z)/20:1(11Z)/22:4(7Z,10Z,13Z,16Z)) (SMP25307); De Novo Triacylglycerol Biosynthesis TG(22:4(7Z,10Z,13Z,16Z)/20:1(11Z)/22:5(4Z,7Z,10Z,13Z,16Z)) (SMP25308); De Novo Triacylglycerol Biosynthesis TG(22:4(7Z,10Z,13Z,16Z)/20:1(11Z)/22:5(7Z,10Z,13Z,16Z,19Z)) (SMP25313); De Novo Triacylglycerol Biosynthesis TG(22:4(7Z,10Z,13Z,16Z)/20:1(11Z)/22:6(4Z,7Z,10Z,13Z,16Z,19Z)) (SMP25314); De Novo Triacylglycerol Biosynthesis TG(22:4(7Z,10Z,13Z,16Z)/20:2(11Z,14Z)/18:3(9Z,12Z,15Z)) (SMP36931); De Novo Triacylglycerol Biosynthesis TG(22:4(7Z,10Z,13Z,16Z)/20:2(11Z,14Z)/18:4(6Z,9Z,12Z,15Z)) (SMP36932); De Novo Triacylglycerol Biosynthesis TG(22:4(7Z,10Z,13Z,16Z)/20:2(11Z,14Z)/20:4(8Z,11Z,14Z,17Z)) (SMP36933); De Novo Triacylglycerol Biosynthesis TG(22:4(7Z,10Z,13Z,16Z)/20:2(11Z,14Z)/20:5(5Z,8Z,11Z,14Z,17Z)) (SMP36934); De Novo Triacylglycerol Biosynthesis TG(22:4(7Z,10Z,13Z,16Z)/20:2(11Z,14Z)/22:4(7Z,10Z,13Z,16Z)) (SMP36935); De Novo Triacylglycerol Biosynthesis TG(22:4(7Z,10Z,13Z,16Z)/20:2(11Z,14Z)/22:5(4Z,7Z,10Z,13Z,16Z)) (SMP36936); De Novo Triacylglycerol Biosynthesis TG(22:4(7Z,10Z,13Z,16Z)/20:2(11Z,14Z)/22:5(7Z,10Z,13Z,16Z,19Z)) (SMP36937); De Novo Triacylglycerol Biosynthesis TG(22:4(7Z,10Z,13Z,16Z)/20:2(11Z,14Z)/22:6(4Z,7Z,10Z,13Z,16Z,19Z)) (SMP36938); De Novo Triacylglycerol Biosynthesis TG(22:4(7Z,10Z,13Z,16Z)/20:3(5Z,8Z,11Z)/18:3(9Z,12Z,15Z)) (SMP25317); De Novo Triacylglycerol Biosynthesis TG(22:4(7Z,10Z,13Z,16Z)/20:3(5Z,8Z,11Z)/18:4(6Z,9Z,12Z,15Z)) (SMP25318); De Novo Triacylglycerol Biosynthesis TG(22:4(7Z,10Z,13Z,16Z)/20:3(5Z,8Z,11Z)/20:4(8Z,11Z,14Z,17Z)) (SMP25319); De Novo Triacylglycerol Biosynthesis TG(22:4(7Z,10Z,13Z,16Z)/20:3(5Z,8Z,11Z)/20:5(5Z,8Z,11Z,14Z,17Z)) (SMP25320); De Novo Triacylglycerol Biosynthesis TG(22:4(7Z,10Z,13Z,16Z)/20:3(5Z,8Z,11Z)/22:4(7Z,10Z,13Z,16Z)) (SMP25315); De Novo Triacylglycerol Biosynthesis TG(22:4(7Z,10Z,13Z,16Z)/20:3(5Z,8Z,11Z)/22:5(4Z,7Z,10Z,13Z,16Z)) (SMP25316); De Novo Triacylglycerol Biosynthesis TG(22:4(7Z,10Z,13Z,16Z)/20:3(5Z,8Z,11Z)/22:5(7Z,10Z,13Z,16Z,19Z)) (SMP25321); De Novo Triacylglycerol Biosynthesis TG(22:4(7Z,10Z,13Z,16Z)/20:3(5Z,8Z,11Z)/22:6(4Z,7Z,10Z,13Z,16Z,19Z)) (SMP25322); De Novo Triacylglycerol Biosynthesis TG(22:4(7Z,10Z,13Z,16Z)/20:3(8Z,11Z,14Z)/18:3(9Z,12Z,15Z)) (SMP36939); De Novo Triacylglycerol Biosynthesis TG(22:4(7Z,10Z,13Z,16Z)/20:3(8Z,11Z,14Z)/18:4(6Z,9Z,12Z,15Z)) (SMP36940); De Novo Triacylglycerol Biosynthesis TG(22:4(7Z,10Z,13Z,16Z)/20:3(8Z,11Z,14Z)/20:4(8Z,11Z,14Z,17Z)) (SMP36941); De Novo Triacylglycerol Biosynthesis TG(22:4(7Z,10Z,13Z,16Z)/20:3(8Z,11Z,14Z)/20:5(5Z,8Z,11Z,14Z,17Z)) (SMP36942); De Novo Triacylglycerol Biosynthesis TG(22:4(7Z,10Z,13Z,16Z)/20:3(8Z,11Z,14Z)/22:4(7Z,10Z,13Z,16Z)) (SMP36943); De Novo Triacylglycerol Biosynthesis TG(22:4(7Z,10Z,13Z,16Z)/20:3(8Z,11Z,14Z)/22:5(4Z,7Z,10Z,13Z,16Z)) (SMP36944); De Novo Triacylglycerol Biosynthesis TG(22:4(7Z,10Z,13Z,16Z)/20:3(8Z,11Z,14Z)/22:5(7Z,10Z,13Z,16Z,19Z)) (SMP36945); De Novo Triacylglycerol Biosynthesis TG(22:4(7Z,10Z,13Z,16Z)/20:3(8Z,11Z,14Z)/22:6(4Z,7Z,10Z,13Z,16Z,19Z)) (SMP36946); De Novo Triacylglycerol Biosynthesis TG(22:4(7Z,10Z,13Z,16Z)/20:4(5Z,8Z,11Z,14Z)/18:3(9Z,12Z,15Z)) (SMP25357); De Novo Triacylglycerol Biosynthesis TG(22:4(7Z,10Z,13Z,16Z)/20:4(5Z,8Z,11Z,14Z)/18:4(6Z,9Z,12Z,15Z)) (SMP25358); De Novo Triacylglycerol Biosynthesis TG(22:4(7Z,10Z,13Z,16Z)/20:4(5Z,8Z,11Z,14Z)/20:4(8Z,11Z,14Z,17Z)) (SMP25359); De Novo Triacylglycerol Biosynthesis TG(22:4(7Z,10Z,13Z,16Z)/20:4(5Z,8Z,11Z,14Z)/20:5(5Z,8Z,11Z,14Z,17Z)) (SMP25360); De Novo Triacylglycerol Biosynthesis TG(22:4(7Z,10Z,13Z,16Z)/20:4(5Z,8Z,11Z,14Z)/22:4(7Z,10Z,13Z,16Z)) (SMP25355); De Novo Triacylglycerol Biosynthesis TG(22:4(7Z,10Z,13Z,16Z)/20:4(5Z,8Z,11Z,14Z)/22:5(4Z,7Z,10Z,13Z,16Z)) (SMP25356); De Novo Triacylglycerol Biosynthesis TG(22:4(7Z,10Z,13Z,16Z)/20:4(5Z,8Z,11Z,14Z)/22:5(7Z,10Z,13Z,16Z,19Z)) (SMP25361); De Novo Triacylglycerol Biosynthesis TG(22:4(7Z,10Z,13Z,16Z)/20:4(5Z,8Z,11Z,14Z)/22:6(4Z,7Z,10Z,13Z,16Z,19Z)) (SMP25362); De Novo Triacylglycerol Biosynthesis TG(22:4(7Z,10Z,13Z,16Z)/20:4(8Z,11Z,14Z,17Z)/18:3(9Z,12Z,15Z)) (SMP25406); De Novo Triacylglycerol Biosynthesis TG(22:4(7Z,10Z,13Z,16Z)/20:4(8Z,11Z,14Z,17Z)/18:4(6Z,9Z,12Z,15Z)) (SMP25407); De Novo Triacylglycerol Biosynthesis TG(22:4(7Z,10Z,13Z,16Z)/20:4(8Z,11Z,14Z,17Z)/20:4(8Z,11Z,14Z,17Z)) (SMP25408); De Novo Triacylglycerol Biosynthesis TG(22:4(7Z,10Z,13Z,16Z)/20:4(8Z,11Z,14Z,17Z)/20:5(5Z,8Z,11Z,14Z,17Z)) (SMP25409); De Novo Triacylglycerol Biosynthesis TG(22:4(7Z,10Z,13Z,16Z)/20:4(8Z,11Z,14Z,17Z)/22:4(7Z,10Z,13Z,16Z)) (SMP25404); De Novo Triacylglycerol Biosynthesis TG(22:4(7Z,10Z,13Z,16Z)/20:4(8Z,11Z,14Z,17Z)/22:5(4Z,7Z,10Z,13Z,16Z)) (SMP25405); De Novo Triacylglycerol Biosynthesis TG(22:4(7Z,10Z,13Z,16Z)/20:4(8Z,11Z,14Z,17Z)/22:5(7Z,10Z,13Z,16Z,19Z)) (SMP25410); De Novo Triacylglycerol Biosynthesis TG(22:4(7Z,10Z,13Z,16Z)/20:4(8Z,11Z,14Z,17Z)/22:6(4Z,7Z,10Z,13Z,16Z,19Z)) (SMP25411); De Novo Triacylglycerol Biosynthesis TG(22:4(7Z,10Z,13Z,16Z)/20:5(5Z,8Z,11Z,14Z,17Z)/18:3(9Z,12Z,15Z)) (SMP25414); De Novo Triacylglycerol Biosynthesis TG(22:4(7Z,10Z,13Z,16Z)/20:5(5Z,8Z,11Z,14Z,17Z)/18:4(6Z,9Z,12Z,15Z)) (SMP25415); De Novo Triacylglycerol Biosynthesis TG(22:4(7Z,10Z,13Z,16Z)/20:5(5Z,8Z,11Z,14Z,17Z)/20:4(8Z,11Z,14Z,17Z)) (SMP25416)

Protein: Glycerol-3-phosphate acyltransferase 1, mitochondrial (gene GPAM, UniProt Q9HCL2, HMDBP00838, locus 10q25.2); also called GPAT-1 (part 136 of 163)